One subsystem of Gut microbiome atlas model msp_0540, a genome-scale metabolic model of [Clostridium] sp. CAG:448 (metagenomic species pangenome msp_0540): 157 reactions.
The model file names no subsystems; reactions are grouped by the subsystem or pathway that their identifiers have in BiGG, VMH, KEGG or MetaCyc, so a group may be only a fragment of its pathway.

1. t_Cl
   Cl- [boundary] <=> Cl- [cytosol]

2. t_Sulfate
   Sulfate [boundary] <=> Sulfate [cytosol]

3. t_Cu2+
   Cu2+ [boundary] <=> Cu2+ [cytosol]

4. t_Mg
   Mg [boundary] <=> Mg [cytosol]

5. t_Ca2+
   Ca2+ [boundary] <=> Ca2+ [cytosol]

6. t_NH3
   NH3 [boundary] <=> NH3 [cytosol]

7. t_H2O
   H2O [boundary] <=> H2O [cytosol]

8. t_Biomass
   Biomass [boundary] <=> Biomass [cytosol]

9. t_D-Lactate
   D-Lactate [boundary] <=> D-Lactate [cytosol]

10. t_Ethanol
   Ethanol [boundary] <=> Ethanol [cytosol]

11. t_Formate
   Formate [boundary] <=> Formate [cytosol]

12. t_H2
   H2 [boundary] <=> H2 [cytosol]

13. t_L-Lactate
   L-Lactate [boundary] <=> L-Lactate [cytosol]

14. t_Nitrite
   Nitrite [boundary] <=> Nitrite [cytosol]

15. t_Phosphate
   Phosphate [boundary] <=> Phosphate [cytosol]

16. t_Propionate
   Propionate [boundary] <=> Propionate [cytosol]

17. t_O2
   O2 [boundary] <=> O2 [cytosol]

18. t_D-Glucose
   D-Glucose [boundary] <=> D-Glucose [cytosol]

19. t_CO2
   CO2 [boundary] <=> CO2 [cytosol]

20. t_Acetate
   Acetate [boundary] <=> Acetate [cytosol]

21. t_Succinate
   Succinate [boundary] <=> Succinate [cytosol]

22. t_H2S
   H2S [boundary] <=> H2S [cytosol]

23. t_Fe2
   Fe2+ [boundary] <=> Fe2+ [cytosol]

24. t_fe3
   fe3 [boundary] <=> fe3 [cytosol]

25. t_Acetaldehyde
   Acetaldehyde [boundary] <=> Acetaldehyde [cytosol]

26. t_Adenosine
   Adenosine [boundary] <=> Adenosine [cytosol]

27. t_AMP
   AMP [boundary] <=> AMP [cytosol]

28. t_Amylotriose
   Amylotriose [boundary] <=> Amylotriose [cytosol]

29. t_BIOT
   BIOT [boundary] <=> BIOT [cytosol]

30. t_Choline
   Choline [boundary] <=> Choline [cytosol]

31. t_Cytidine
   Cytidine [boundary] <=> Cytidine [cytosol]

32. t_Cytosine
   Cytosine [boundary] <=> Cytosine [cytosol]

33. t_DAlanine
   D-Alanine [boundary] <=> D-Alanine [cytosol]

34. t_Deoxyadenosine
   Deoxyadenosine [boundary] <=> Deoxyadenosine [cytosol]

35. t_Deoxycytidine
   Deoxycytidine [boundary] <=> Deoxycytidine [cytosol]

36. t_Deoxyguanosine
   Deoxyguanosine [boundary] <=> Deoxyguanosine [cytosol]

37. t_Deoxyinosine
   Deoxyinosine [boundary] <=> Deoxyinosine [cytosol]

38. t_Deoxyuridine
   Deoxyuridine [boundary] <=> Deoxyuridine [cytosol]

39. t_DRibose
   D-Ribose [boundary] <=> D-Ribose [cytosol]

40. t_DSerine
   D-Serine [boundary] <=> D-Serine [cytosol]

41. t_GLUM
   GLUM [boundary] <=> GLUM [cytosol]

42. t_Glycerol
   Glycerol [boundary] <=> Glycerol [cytosol]

43. t_GSH
   GSH [boundary] <=> GSH [cytosol]

44. t_Guanine
   Guanine [boundary] <=> Guanine [cytosol]

45. t_H2S2O3
   H2S2O3 [boundary] <=> H2S2O3 [cytosol]

46. t_Heme
   Heme [boundary] <=> Heme [cytosol]

47. t_Homocysteine
   Homocysteine [boundary] <=> Homocysteine [cytosol]

48. t_HYXN
   HYXN [boundary] <=> HYXN [cytosol]

49. t_Inosine
   Inosine [boundary] <=> Inosine [cytosol]

50. t_LACT
   LACT [boundary] <=> LACT [cytosol]

51. t_LAlanine
   L-Alanine [boundary] <=> L-Alanine [cytosol]

52. t_LArabinose
   L-Arabinose [boundary] <=> L-Arabinose [cytosol]

53. t_LArginine
   L-Arginine [boundary] <=> L-Arginine [cytosol]

54. t_LAsparagine
   L-Asparagine [boundary] <=> L-Asparagine [cytosol]

55. t_LAspartate
   L-Aspartate [boundary] <=> L-Aspartate [cytosol]

56. t_LCysteine
   L-Cysteine [boundary] <=> L-Cysteine [cytosol]

57. t_LGlutamate
   L-Glutamate [boundary] <=> L-Glutamate [cytosol]

58. t_LGlutamine
   L-Glutamine [boundary] <=> L-Glutamine [cytosol]

59. t_LHistidine
   L-Histidine [boundary] <=> L-Histidine [cytosol]

60. t_LInositol
   L-Inositol [boundary] <=> L-Inositol [cytosol]

61. t_LIsoleucine
   L-Isoleucine [boundary] <=> L-Isoleucine [cytosol]

62. t_LLeucine
   L-Leucine [boundary] <=> L-Leucine [cytosol]

63. t_LLysine
   L-Lysine [boundary] <=> L-Lysine [cytosol]

64. t_LMethionine
   L-Methionine [boundary] <=> L-Methionine [cytosol]

65. t_LPhenylalanine
   L-Phenylalanine [boundary] <=> L-Phenylalanine [cytosol]

66. t_LThreonine
   L-Threonine [boundary] <=> L-Threonine [cytosol]

67. t_LTryptophan
   L-Tryptophan [boundary] <=> L-Tryptophan [cytosol]

68. t_LTyrosine
   L-Tyrosine [boundary] <=> L-Tyrosine [cytosol]

69. t_LValine
   L-Valine [boundary] <=> L-Valine [cytosol]

70. t_Maltose
   Maltose [boundary] <=> Maltose [cytosol]

71. t_Niacin
   Niacin [boundary] <=> Niacin [cytosol]

72. t_Ornithine
   Ornithine [boundary] <=> Ornithine [cytosol]

73. t_PPi
   PPi [boundary] <=> PPi [cytosol]

74. t_Pyridoxol
   Pyridoxol [boundary] <=> Pyridoxol [cytosol]

75. t_XAN
   XAN [boundary] <=> XAN [cytosol]

76. t_5Deoxyadenosine
   5'-Deoxyadenosine [boundary] <=> 5'-Deoxyadenosine [cytosol]

77. t_Acetoacetate
   Acetoacetate [boundary] <=> Acetoacetate [cytosol]

78. t_BET
   BET [boundary] <=> BET [cytosol]

79. t_Calomide
   Calomide [boundary] <=> Calomide [cytosol]

80. t_Cbl
   Cbl [boundary] <=> Cbl [cytosol]

81. t_Citrate
   Citrate [boundary] <=> Citrate [cytosol]

82. t_CysGly
   Cys-Gly [boundary] <=> Cys-Gly [cytosol]

83. t_Glycine
   Glycine [boundary] <=> Glycine [cytosol]

84. t_Glycolaldehyde
   Glycolaldehyde [boundary] <=> Glycolaldehyde [cytosol]

85. t_LProline
   L-Proline [boundary] <=> L-Proline [cytosol]

86. t_Maltohexaose
   Maltohexaose [boundary] <=> Maltohexaose [cytosol]

87. t_Methanol
   Methanol [boundary] <=> Methanol [cytosol]

88. t_NAcetylDglucosamine
   N-Acetyl-D-glucosamine [boundary] <=> N-Acetyl-D-glucosamine [cytosol]

89. t_PM
   PM [boundary] <=> PM [cytosol]

90. t_Putrescine
   Putrescine [boundary] <=> Putrescine [cytosol]

91. t_Pyridoxal
   Pyridoxal [boundary] <=> Pyridoxal [cytosol]

92. t_Riboflavin
   Riboflavin [boundary] <=> Riboflavin [cytosol]

93. t_Sorbitol
   Sorbitol [boundary] <=> Sorbitol [cytosol]

94. t_Spermidine
   Spermidine [boundary] <=> Spermidine [cytosol]

95. t_Sucrose
   Sucrose [boundary] <=> Sucrose [cytosol]

96. t_Taurine
   Taurine [boundary] <=> Taurine [cytosol]

97. t_Thiamin
   Thiamin [boundary] <=> Thiamin [cytosol]

98. t_Thymidine
   Thymidine [boundary] <=> Thymidine [cytosol]

99. t_Thyminose
   Thyminose [boundary] <=> Thyminose [cytosol]

100. t_TRHL
   TRHL [boundary] <=> TRHL [cytosol]

101. t_Uracil
   Uracil [boundary] <=> Uracil [cytosol]

102. t_Uridine
   Uridine [boundary] <=> Uridine [cytosol]

103. t_Mn2+
   Mn2+ [boundary] <=> Mn2+ [cytosol]

104. t_Fumarate
   Fumarate [boundary] <=> Fumarate [cytosol]

105. t_Adenine
   Adenine [boundary] <=> Adenine [cytosol]

106. t_Nicotinamide
   Nicotinamide [boundary] <=> Nicotinamide [cytosol]

107. t_4-Hydroxybenzoate
   4-Hydroxybenzoate [boundary] <=> 4-Hydroxybenzoate [cytosol]

108. t_Co2+
   Co2+ [boundary] <=> Co2+ [cytosol]

109. t_D-Glutamate
   D-Glutamate [boundary] <=> D-Glutamate [cytosol]

110. t_Chorismate
   Chorismate [boundary] <=> Chorismate [cytosol]

111. t_Folate
   Folate [boundary] <=> Folate [cytosol]

112. t_N-Acetyl-D-mannosamine
   N-Acetyl-D-mannosamine [boundary] <=> N-Acetyl-D-mannosamine [cytosol]

113. t_Siroheme
   Siroheme [boundary] <=> Siroheme [cytosol]

114. t_Menaquinone 7
   Menaquinone 7 [boundary] <=> Menaquinone 7 [cytosol]

115. NADH dehydrogenase (menaquinone-7 & 4 protons), EC 1.6.5.3
   NADH [cytosol] + 5 H+ [cytosol] + Menaquinone 7 [cytosol] => NAD [cytosol] + mql7 [cytosol] + 4 H+ [extracellularC]

116. NADH dehydrogenase (Menaquinone 7 & 2 protons)
   NADH [cytosol] + 3 H+ [cytosol] + Menaquinone 7 [cytosol] => NAD [cytosol] + mql7 [cytosol] + 2 H+ [extracellularC]

117. t_2-Demethylmenaquinone 8
   2-Demethylmenaquinone 8 [boundary] <=> 2-Demethylmenaquinone 8 [cytosol]

118. NADH dehydrogenase (demethylmenaquinone-8 & 3 protons) (periplasm), EC 1.6.5.3
   NADH [cytosol] + 2-Demethylmenaquinone 8 [cytosol] + H+ [extracellularC] => NAD [cytosol] + 2-Demethylmenaquinol 8 [cytosol]

119. NADH dehydrogenase (demethylmenaquinone-8 & 2.8 protons), EC 1.6.5.3
   NADH [cytosol] + 3.8 H+ [cytosol] + 2-Demethylmenaquinone 8 [cytosol] => NAD [cytosol] + 2-Demethylmenaquinol 8 [cytosol] + 2.8 H+ [extracellularC]

120. t_Menaquinone 8
   Menaquinone 8 [boundary] <=> Menaquinone 8 [cytosol]

121. NADH dehydrogenase (menaquinone-8 & 3 protons) (periplasm), EC 1.6.5.3
   NADH [cytosol] + 4 H+ [cytosol] + Menaquinone 8 [cytosol] => NAD [cytosol] + Menaquinol 8 [cytosol] + 3 H+ [extracellularC]

122. NADH dehydrogenase (menaquinone-8 & 2 protons), EC 1.6.5.3
   NADH [cytosol] + 3 H+ [cytosol] + Menaquinone 8 [cytosol] => NAD [cytosol] + Menaquinol 8 [cytosol] + 2 H+ [extracellularC]

123. t_Ubiquinone-8
   Ubiquinone-8 [boundary] <=> Ubiquinone-8 [cytosol]

124. t_2-Oxobutyrate
   2-Oxobutyrate [boundary] <=> 2-Oxobutyrate [cytosol]

125. t_3MOP
   3MOP [boundary] <=> 3MOP [cytosol]

126. t_ABEE
   ABEE [boundary] <=> ABEE [cytosol]

127. t_Neu5Ac
   Neu5Ac [boundary] <=> Neu5Ac [cytosol]

128. t_Glycerol-3-phosphate
   Glycerol-3-phosphate [boundary] <=> Glycerol-3-phosphate [cytosol]

129. t_H+
   H+ [boundary] <=> H+ [cytosol]

130. t_indol
   indol [boundary] <=> indol [cytosol]

131. t_Nicotinamide ribonucleotide
   Nicotinamide ribonucleotide [boundary] <=> Nicotinamide ribonucleotide [cytosol]

132. t_PAN
   PAN [boundary] <=> PAN [cytosol]

133. t_Pyridoxal phosphate
   Pyridoxal phosphate [boundary] <=> Pyridoxal phosphate [cytosol]

134. t_Zn2+
   Zn2+ [boundary] <=> Zn2+ [cytosol]

135. t_1,2-Diacyl-sn-glycerol dioctadecanoyl
   1,2-Diacyl-sn-glycerol dioctadecanoyl [boundary] <=> 1,2-Diacyl-sn-glycerol dioctadecanoyl [cytosol]

136. t_meso-2,6-Diaminopimelate
   meso-2,6-Diaminopimelate [boundary] <=> meso-2,6-Diaminopimelate [cytosol]

137. t_L-Serine
   L-Serine [boundary] <=> L-Serine [cytosol]

138. t_D-Fructose
   D-Fructose [boundary] <=> D-Fructose [cytosol]

139. t_D-Mannose
   D-Mannose [boundary] <=> D-Mannose [cytosol]

140. t_L-Rhamnose
   L-Rhamnose [boundary] <=> L-Rhamnose [cytosol]

141. t_beta D-Galactose
   beta D-Galactose [boundary] <=> beta D-Galactose [cytosol]

142. t_L-Fucose
   L-Fucose [boundary] <=> L-Fucose [cytosol]

143. t_Arabinan
   Arabinan [boundary] <=> Arabinan [cytosol]

144. t_Starch
   Starch [boundary] <=> Starch [cytosol]

145. t_octanoate
   octanoate [boundary] <=> octanoate [cytosol]

146. t_Melibiose
   Melibiose [boundary] <=> Melibiose [cytosol]

147. t_Amylose
   Amylose [boundary] <=> Amylose [cytosol]

148. t_Raffinose_Melitose
   Melitose [boundary] <=> Melitose [cytosol]

149. t_Isovaleric_acid
   Isovaleric acid [boundary] <=> Isovaleric acid [cytosol]

150. t_H2O2
   H2O2 [boundary] <=> H2O2 [cytosol]

151. t_Nitric_oxide
   NO [boundary] <=> NO [cytosol]

152. NADH dehydrogenase (ubiquinone-8 & 3 protons) (periplasm), EC 1.6.5.3
   NADH [cytosol] + 4 H+ [cytosol] + Ubiquinone-8 [cytosol] => NAD [cytosol] + Ubiquinol-8 [cytosol] + 3 H+ [extracellularC]

153. NADH:ubiquinone oxidoreductase, EC 1.6.5.3, 1.6.99.3
   QH2 [cytosol] => Q [cytosol] + 2 H+ [extracellularC]

154. NADH dehydrogenase (ubiquinone-8 & 4 protons), EC 1.6.5.3
   NADH [cytosol] + 5 H+ [cytosol] + Ubiquinone-8 [cytosol] => NAD [cytosol] + Ubiquinol-8 [cytosol] + 4 H+ [extracellularC]

155. NADH dehydrogenase (methylmenaquinone-7 & 4 protons), EC 1.6.5.3
   NADH [cytosol] + 5 H+ [cytosol] + methylmenaquinone 7 [cytosol] => NAD [cytosol] + methymenaquinol 7 [cytosol] + 4 H+ [extracellularC]

156. NADH dehydrogenase (ubiquinone-8 & 3.5 protons), EC 1.6.5.3
   NADH [cytosol] + 4.5 H+ [cytosol] + Ubiquinone-8 [cytosol] => NAD [cytosol] + Ubiquinol-8 [cytosol] + 3.5 H+ [extracellularC]

157. t_Sulfite
   Sulfite [boundary] <=> Sulfite [cytosol]

Subsystem: Transport